Homologous recombination - Staphylococcus aureus USA300-ISMMS1 (MRSA)
KEGG pathway saui03440
Organism: Staphylococcus aureus USA300-ISMMS1 (MRSA) (Prokaryotes > Bacteria > Bacilli > Staphylococcus)
The steps and any description are KEGG's general ones. This genome's genes are matched to them by orthology.
Class: Genetic Information Processing > Replication and repair

## Genes
* AZ30_08325: single-stranded-DNA exonuclease [K07462; EC 3.1.-.-]
* AZ30_01875: single-stranded DNA-binding protein [K03111]
* AZ30_09915: single-stranded DNA-binding protein [K03111]
* AZ30_10555: single-stranded DNA-binding protein [K03111]
* AZ30_00020: recombinase F [K03629]
* recO (AZ30_07985): DNA repair protein RecO [K03584]
* AZ30_02330: recombinase RecR [K06187]
* AZ30_06190: protein RecA [K03553]
* AZ30_08555: DNA polymerase I [K02335; EC 2.7.7.7]
* AZ30_08355: Holliday junction DNA helicase RuvA [K03550]
* AZ30_08350: Holliday junction DNA helicase RuvB [K03551; EC 5.6.2.4]
* AZ30_00225: ATPase AAA [K03655; EC 5.6.2.4]
* AZ30_05895: ATP-dependent DNA helicase [K03655; EC 5.6.2.4]
* AZ30_08240: hypothetical protein [K03581; EC 3.1.11.5]
* AZ30_08625: DNA polymerase III subunit alpha [K02337; EC 2.7.7.7]
* polC (AZ30_06085): DNA polymerase III subunit alpha [K03763; EC 2.7.7.7]
* AZ30_00010: DNA polymerase III subunit beta [K02338; EC 2.7.7.7]
* AZ30_02320: DNA polymerase III subunit gamma/tau [K02343; EC 2.7.7.7]
* AZ30_08085: DNA polymerase III subunit delta [K02340; EC 2.7.7.7]
* AZ30_02370: DNA polymerase III subunit delta' [K02341; EC 2.7.7.7]
* AZ30_10100: DNA polymerase III subunit epsilon [K02342; EC 2.7.7.7]
* AZ30_05820: primosome assembly protein PriA [K04066; EC 5.6.2.4]
